# Sulfur cycle - Gallibacterium anatis
KEGG pathway gan01320
Organism: Gallibacterium anatis (Prokaryotes > Bacteria > other Gammaproteobacteria > Gallibacterium)
Genes are placed on KEGG's reference pathway by orthology. The organism may not use every step.
Class: Pathway map

Sulfur is one of the six most common chemical elements CHNOPS that constitute living organisms. This map shows a biogeochemical cycle of sulfur compounds and how different microorganisms are responsible for chemical transformations under different environments including atmospheric, hydrospheric and lithospheric environments. Details of chemical reactions and responsible enzymes are shown in map00920 for Sulfur metabolism. Here chemical transformations are represented by KEGG modules, including sulfur reduction from elemental sulfur to hydrogen sulfide by sulfur-reducing bacteria and archaea, sulfide oxidation from hydrogen sulfide to elemental sulfur by sulfur-oxidizing phototrophs, sulfur oxidataion from thiosulfate to sulfate by sulfur-oxidizing chemotrophs, dissimilatory sulfate reduction by sulfate-reducing bacteria and archaea, and assimilatory sulfate reduction by both prokaryotes and eukaryotes excluding animals.

Reactions
Hydrogen sulfide => L-Cysteine. O-Acetyl-L-serine + Hydrogen sulfide <=> L-Cysteine + Acetate (R00897, EC 2.5.1.47). Catalysed by cysteine synthase: UMN179_00519.
Links Tetrathionate and Thiosulfate. Tetrathionate + 2 e- <=> 2 Thiosulfate (R10150). Catalysed by tetrathionate reductase subunit A: UMN179_01266; tetrathionate reductase subunit B: UMN179_01264; tetrathionate reductase subunit C: UMN179_01265.

Modules complete in this genome
Cysteine biosynthesis, serine => cysteine (M00021)
